Reactions with no subsystem in Fructilactobacillus florum (part 1 of 2)
Subsystem of Lactobacillus florum 2F (Tjmoutinho/Lactobacillus), a genome-scale metabolic model of Fructilactobacillus florum. It holds 237 reactions and 156 genes.

- H2O + N-Acyl-L-aspartate ⇌ L-Aspartate + Carboxylic acid in the cytosol. N-Acyl-L-aspartate amidohydrolase (EC 3.5.1.15), encoded by 1221537_._3_._peg_._627.
- H2O + gly-asp-L ⇌ Glycine + L-Aspartate in the cytosol. aminopeptidase (EC 3.4.13.18), encoded by 1221537_._3_._peg_._829.
- H2O + Gly-Phe ⇌ Glycine + L-Phenylalanine in the cytosol. Gly-Phe aminopeptidase (EC 3.4.11.2), encoded by 1221537_._3_._peg_._829.
- H2O + L-alanylglycine ⇌ Glycine + L-Alanine in the cytosol. aminopeptidase (EC 3.4.13.18), encoded by 1221537_._3_._peg_._829.
- H2O + Gly-Tyr ⇌ Glycine + L-Tyrosine in the cytosol. Gly-Try aminopeptidase (EC 3.4.11.2), encoded by 1221537_._3_._peg_._829.
- H2O + Gly-Gln ⇌ Glycine + L-Glutamine in the cytosol. aminopeptidase (EC 3.4.13.18), encoded by 1221537_._3_._peg_._829.
- H2O + Gly-Cys ⇌ Glycine + L-Cysteine in the cytosol. Gly-Cys aminopeptidase (EC 3.4.11.2), encoded by 1221537_._3_._peg_._829.
- H2O + gly-glu-L ⇌ L-Glutamate + Glycine in the cytosol. methionyl aminopeptidase, encoded by 1221537_._3_._peg_._829.
- ATP + L-Glutamate + 10-Formyltetrahydrofolate → ADP + Phosphate + H+ + 10-Formyl-THF-L-glutamate in the cytosol. 10-Formyltetrahydrofolate:L-glutamate ligase (ADP-forming) (EC 6.3.2.12, 6.3.2.17), encoded by 1221537_._3_._peg_._310 and 1221537_._3_._peg_._310.
- H2O + ala-L-glu-L ⇌ L-Glutamate + L-Alanine in the cytosol. methionyl aminopeptidase, encoded by 1221537_._3_._peg_._829.
- 2-Oxoglutarate + 4-Hydroxy-L-glutamate ⇌ L-Glutamate + 4-Hydroxy-2-oxoglutarate in the cytosol. 4-Hydroxy-L-glutamate:2-oxoglutarate aminotransferase (EC 2.6.1.23), encoded by 1221537_._3_._peg_._618.
- ATP + L-Glutamate + H+ ⇌ ADP + L-Glutamyl 1-phosphate in the cytosol. ATP:L-glutamate 1-phosphotransferase (EC 2.7.2.13), encoded by 1221537_._3_._peg_._711.
- 41.2914 ATP + 0.00793966 NAD + 0.00793966 NADP + 0.00793966 CoA + 0.00793966 FAD + 0.00793966 Pyridoxal phosphate + 0.00793966 S-Adenosyl-L-methionine + 0.261005 L-Glutamate + 0.00793966 Heme + 0.00793966 Mn2+ + 0.409331 Glycine + 0.00793966 Zn2+ + 0.267561 L-Alanine + 0.0424026 GTP + 0.323695 L-Lysine + 0.148326 L-Aspartate + 0.00793966 GSH + 0.00793966 Sulfate + 0.193398 L-Arginine + 0.0261242 CTP + 0.261005 L-Glutamine + 0.216753 L-Serine + 0.00793966 TPP + 0.00793966 Cu2+ + 0.113498 L-Methionine + 0.0282247 UTP + 0.00793966 Ca2+ + 0.0544956 L-Tryptophan + 0.176189 L-Phenylalanine + 41.257 H+ + 0.11104 L-Tyrosine + 0.056954 L-Cysteine + 0.00793966 Tetrahydrofolate + 0.00793966 Cl- + 0.34746 L-Leucine + 0.0157142 dATP + 0.00793966 Putrescine + 0.0819482 L-Histidine + 0.161028 L-Proline + 0.148326 L-Asparagine + 0.00793966 Co2+ + 0.307716 L-Valine + 0.186842 L-Threonine + 0.00793966 Calomide + 0.00793966 10-Formyltetrahydrofolate + 0.00793966 K+ + 0.00793966 Riboflavin + 0.0111615 dGTP + 0.00793966 Mg + 0.00793966 Spermidine + 0.270429 L-Isoleucine + 0.00793966 5-Methyltetrahydrofolate + 0.0111615 dCTP + 0.0157142 TTP + 0.00793966 Siroheme + 0.00180606 Bactoprenyl diphosphate + 0.00793966 Fe2+ + 0.00793966 fe3 + 0.00180606 tcam + 0.00793966 ACP + 0.00793966 2-Demethylmenaquinone 8 + 0.00793966 Menaquinone 8 + 0.00858713 phosphatidylethanolamine dioctadecanoyl + 0.00858713 Phosphatidylglycerol dioctadecanoyl + 0.00793966 Ubiquinone-8 + 0.00180606 Peptidoglycan polymer (n subunits) + 0.00180606 glycerol teichoic acid (n=45), linked, unsubstituted + 0.00180606 glycerol teichoic acid (n=45), linked, D-ala substituted + 0.00180606 glycerol teichoic acid (n=45), linked, glucose substituted + 0.00858713 Diisoheptadecanoylphosphatidylethanolamine + 0.00858713 Dianteisoheptadecanoylphosphatidylethanolamine + 0.00858713 Diisoheptadecanoylphosphatidylglycerol + 0.00858713 Dianteisoheptadecanoylphosphatidylglycerol + 0.00180606 Stearoyllipoteichoic acid (n=24), linked, unsubstituted + 0.00180606 Isoheptadecanoyllipoteichoic acid (n=24), linked, unsubstituted + 0.00180606 Anteisoheptadecanoyllipoteichoic acid (n=24), linked, unsubstituted + 0.00180606 Stearoyllipoteichoic acid (n=24), linked, glucose substituted + 0.00180606 Isoheptadecanoyllipoteichoic acid (n=24), linked, glucose substituted + 0.00180606 Anteisoheptadecanoyllipoteichoic acid (n=24), linked, glucose substituted + 0.00180606 Stearoyllipoteichoic acid (n=24), linked, N-acetyl-D-glucosamine + 0.00180606 Isoheptadecanoyllipoteichoic acid (n=24), linked, N-acetyl-D-glucosamine + 0.00180606 Anteisoheptadecanoyllipoteichoic acid (n=24), linked, N-acetyl-D-glucosamine + 0.00180606 Stearoyllipoteichoic acid (n=24), linked, D-alanine substituted + 0.00180606 Isoheptadecanoyllipoteichoic acid (n=24), linked, D-alanine substituted + 0.00180606 Anteisoheptadecanoyllipoteichoic acid (n=24), linked, D-alanine substituted + 0.00858713 Stearoylcardiolipin (B. subtilis) + 0.00858713 Isoheptadecanoylcardiolipin (B. subtilis) + 0.00858713 Anteisoheptadecanoylcardiolipin (B. subtilis) + Protein biosynthesis + DNA replication + RNA transcription → 45.354 H2O + 41.257 ADP + 41.2491 Phosphate + 0.184898 PPi + 0.00793966 Dimethylbenzimidazole + 0.00793966 Cobinamide + Biomass + 0.00793966 apo-ACP + 0.00722423 Peptidoglycan polymer (n-1 subunits) in the cytosol. GramPositiveBiomass auto biomass, no gene assigned.
- Undecaprenyl-diphospho-N-acetylmuramoyl--N-acetylglucosamine-L-ala-D-glu-meso-2-6-diaminopimeloyl-D-ala-D-ala + Peptidoglycan polymer (n-1 subunits) ⇌ Bactoprenyl diphosphate + Peptidoglycan polymer (n subunits) in the cytosol. Peptidoglycan subunit synthesis, encoded by 1221537_._3_._peg_._261 or 1221537_._3_._peg_._506.
- Prenol-45n teichoic acid + Peptidoglycan polymer (n-1 subunits) → H+ + Undecaprenylphosphate + glycerol teichoic acid (n=45), linked, unsubstituted in the cytosol. Teichoic acid (unsubstituted) export (EC 3.6.3.40), no gene assigned.
- Prenol-45n teichoic acid-glucose substituted + Peptidoglycan polymer (n-1 subunits) → H+ + Undecaprenylphosphate + glycerol teichoic acid (n=45), linked, glucose substituted in the cytosol. Teichoic acid (glucose substituted) export (EC 3.6.3.40), no gene assigned.
- Prenol-45n teichoic acid-alanine substituted + Peptidoglycan polymer (n-1 subunits) → H+ + Undecaprenylphosphate + glycerol teichoic acid (n=45), linked, D-ala substituted in the cytosol. Teichoic acid (D-alanine substituted) export (EC 3.6.3.40), no gene assigned.
- H2O + ala-L-Thr-L ⇌ L-Alanine + L-Threonine in the cytosol. methionyl aminopeptidase, encoded by 1221537_._3_._peg_._829.
- H2O + Ala-Gln ⇌ L-Alanine + L-Glutamine in the cytosol. aminopeptidase (EC 3.4.13.18), encoded by 1221537_._3_._peg_._829.
- H2O + ala-L-asp-L ⇌ L-Alanine + L-Aspartate in the cytosol. aminopeptidase (EC 3.4.13.18), encoded by 1221537_._3_._peg_._829.
- H2O + Ala-His ⇌ L-Alanine + L-Histidine in the cytosol. aminopeptidase (EC 3.4.13.18), encoded by 1221537_._3_._peg_._829.
- H2O + H+ + met-L-ala-L ⇌ L-Alanine + L-Methionine in the cytosol. methionyl aminopeptidase, encoded by 1221537_._3_._peg_._829.
- H2O + Gly-Met ⇌ Glycine + L-Methionine in the cytosol. aminopeptidase (EC 3.4.13.18), encoded by 1221537_._3_._peg_._829.
- H2O + Gly-Leu ⇌ Glycine + L-Leucine in the cytosol. Gly-Leu aminopeptidase (EC 3.4.11.2), encoded by 1221537_._3_._peg_._829.
- H2O + Glycodeoxycholate ⇌ Glycine + Deoxycholate in the cytosol. Glycodeoxycholate amidohydrolase (EC 3.5.1.24), encoded by 1221537_._3_._peg_._1014.
- H2O + gly-asn-L ⇌ Glycine + L-Asparagine in the cytosol. methionyl aminopeptidase, encoded by 1221537_._3_._peg_._829.
- H2O + Taurodeoxycholate ⇌ Taurine + Deoxycholate in the cytosol. Taurodeoxycholate amidohydrolase (EC 3.5.1.24), encoded by 1221537_._3_._peg_._1014.
- ATP + L-Tyrosine + L-Cysteine + 1-deoxy-D-xylulose5-phosphate → H2O + CO2 + PPi + AMP + L-Alanine + 2 H+ + 4-Methyl-5--2-phosphoethyl-thiazole + 4-Hydroxy-benzylalcohol in the cytosol. thiazole phosphate synthesis, encoded by 1221537_._3_._peg_._948.
- H2O + O-Acylcarnitine ⇌ Carboxylic acid + H+ + Carnitine in the cytosol. O-Acylcarnitine acylhydrolase (EC 3.1.1.28), encoded by 1221537_._3_._peg_._692.
- CoA + Myristoyl-ACP ⇌ Myristoyl-CoA + ACP in the cytosol. [Acyl-carrier-protein] acetyltransferase, encoded by 1221537_._3_._peg_._848.
- CoA + H+ + Octodecanoyl-ACP ⇌ strcoa + ACP in the cytosol. stearyl-ACP:[acyl-carrier-protein] transferase (EC 2.3.1.3), encoded by 1221537_._3_._peg_._848.
- H+ + strcoa + 1-octadecanoyl-sn-glycerol 3-phosphate → CoA + 1,2-dioctadecanoyl-sn-glycerol 3-phosphate in the cytosol. stearoyl-1-acylglycerol-3-phosphate O-acyltransferase (EC 2.3.1.51), no gene assigned.
- CTP + 1,2-dioctadecanoyl-sn-glycerol 3-phosphate ⇌ PPi + H+ + CDP-1,2-dioctadecanoylglycerol in the cytosol. CDP-diacylglycerol synthetase (n-C18:0) (EC 2.7.7.41), encoded by 1221537_._3_._peg_._1040.
- Glycerol-3-phosphate + CDP-1,2-dioctadecanoylglycerol ⇌ CMP + Phosphatidylglycerophosphate dioctadecanoyl in the cytosol. Phosphatidylglycerol synthase (n-C18:0) (EC 2.7.8.5), encoded by 1221537_._3_._peg_._319.
- H2O + Phosphatidylglycerophosphate dioctadecanoyl → Phosphate + H+ + Phosphatidylglycerol dioctadecanoyl in the cytosol. phosphatidylglycerol phosphate phosphatase (n-C18:0) (EC 3.1.3.27), no gene assigned.
- 2 Phosphatidylglycerol dioctadecanoyl → Glycerol + Stearoylcardiolipin (B. subtilis) in the cytosol. stearoyl-cardiolipin synthase, no gene assigned.
- L-Serine + CDP-1,2-dioctadecanoylglycerol → CMP + 2 H+ + phosphatidylserine dioctadecanoyl in the cytosol. Phosphatidylserine syntase (n-C18:0) (EC 2.7.8.8), no gene assigned.
- 2 H+ + phosphatidylserine dioctadecanoyl → CO2 + phosphatidylethanolamine dioctadecanoyl in the cytosol. Phosphatidylserine decarboxylase (n-C18:0) (EC 4.1.1.65), no gene assigned.
- ADP + 1,2-dioctadecanoyl-sn-glycerol 3-phosphate → ATP + 1,2-Diacyl-sn-glycerol dioctadecanoyl in the cytosol. diacylglycerol kinase (n-C18:0) (EC 2.7.1.107), no gene assigned.
- UDP-glucose + 1,2-Diacyl-sn-glycerol dioctadecanoyl → UDP + Monoglucosyl-1,2 distearoylglycerol in the cytosol. stearoyl-UDP-glucosyltransferase (monoglucosyl), no gene assigned.
- UDP-glucose + Monoglucosyl-1,2 distearoylglycerol → UDP + Diglucosyl-1,2 distearoylglycerol in the cytosol. stearoyl-UDP-glucosyltransferase (diglucosyl), no gene assigned.
- 24 CDPglycerol + Diglucosyl-1,2 distearoylglycerol → 24 CMP + 24 H+ + Stearoyllipoteichoic acid (n=24), linked, unsubstituted in the cytosol. stearoyl-lipoteichoic acid synthesis (n=24), linked, unsubstituted (EC 2.7.8.12), no gene assigned.
- 24 UDP-N-acetylglucosamine + Stearoyllipoteichoic acid (n=24), linked, unsubstituted → 24 UDP + Stearoyllipoteichoic acid (n=24), linked, N-acetyl-D-glucosamine in the cytosol. stearoyl-lipoteichoic acid synthesis (n=24), linked, N-acetylglucosamine substituted (EC 2.7.8.-), no gene assigned.
- 24 UDP-glucose + Stearoyllipoteichoic acid (n=24), linked, unsubstituted → 24 UDP + Stearoyllipoteichoic acid (n=24), linked, glucose substituted in the cytosol. stearoyl-lipoteichoic acid synthesis (n=24), linked, glucose substituted (EC 2.4.1.52), no gene assigned.
- 24 ATP + 24 D-Alanine + Stearoyllipoteichoic acid (n=24), linked, unsubstituted → 24 PPi + 24 AMP + 48 H+ + Stearoyllipoteichoic acid (n=24), linked, D-alanine substituted in the cytosol. stearoyl-lipoteichoic acid synthesis (n=24), unlinked, D-alanine substituted, no gene assigned.
- CoA + 2 H+ + 13-methyl-tetra-decanoyl-ACP ⇌ fa3coa + ACP in the cytosol. 13-methyl-tetra-decanoyl-ACP:[acyl-carrier-protein] transferase (EC 2.3.1.0), encoded by 1221537_._3_._peg_._848.
- 2-Methylbutyryl-CoA + ACP ⇌ CoA + H+ + 2-methylbutyryl-ACP in the cytosol. 2-methylbutanoyl-CoA:[acyl-carrier-protein] transferase (EC 2.3.1.0), encoded by 1221537_._3_._peg_._848.
- Malonyl-acyl-carrierprotein- + 2-methylbutyryl-ACP → CO2 + ACP + 4-methyl-3-oxo-hexanoyl-ACP in the cytosol. 4-methyl-3-oxo-hexanoyl-ACP:malonyl-[acyl-carrier-protein] C-acyltransferase (decarboxylating) (EC 2.3.1.0), encoded by 1221537_._3_._peg_._846 and 1221537_._3_._peg_._850.
- Isobutyryl-CoA + ACP ⇌ CoA + H+ + isobutyryl-ACP in the cytosol. 2-methylpropionyl-CoA:[acyl-carrier-protein] transferase (EC 2.3.1.0), encoded by 1221537_._3_._peg_._848.
- Malonyl-acyl-carrierprotein- + isobutyryl-ACP → CO2 + ACP + 4-methyl-3-oxo-pentanoyl-ACP in the cytosol. 2-methylpropionyl-ACP:malonyl-[acyl-carrier-protein] C-acyltransferase (decarboxylating) (EC 2.3.1.0), encoded by 1221537_._3_._peg_._846 and 1221537_._3_._peg_._850.
- CoA + 2 H+ + 14-methyl-hexa-decanoyl-ACP ⇌ fa12coa + ACP in the cytosol. 14-methyl-hexa-decanoyl-ACP:[acyl-carrier-protein] transferase (EC 2.3.1.0), encoded by 1221537_._3_._peg_._848.
- fa12coa + 1-anteisoheptadecanoyl-sn-glycerol 3-phosphate → CoA + H+ + 1,2-dianteisoheptadecanoyl-sn-glycerol 3-phosphate in the cytosol. anteisoheptadecanoyl-1-acylglycerol-3-phosphate O-acyltransferase (EC 2.3.1.51), no gene assigned.
- CTP + 1,2-dianteisoheptadecanoyl-sn-glycerol 3-phosphate ⇌ PPi + H+ + CDP-1,2-dianteisoheptadecanoylglycerol in the cytosol. anteisoheptadecanoyl-phosphatidate cytidylyltransferase (EC 2.7.7.41), encoded by 1221537_._3_._peg_._1040.
- Glycerol-3-phosphate + CDP-1,2-dianteisoheptadecanoylglycerol ⇌ CMP + Dianteisoheptadecanoylphosphatidylglycerophosphate in the cytosol. anteisoheptadecanoyl-CDPdiacylglycerol:sn-glycerol-3-phosphate 3-phosphatidyltransferase (EC 2.7.8.5), encoded by 1221537_._3_._peg_._319.
- H2O + Dianteisoheptadecanoylphosphatidylglycerophosphate → Phosphate + H+ + Dianteisoheptadecanoylphosphatidylglycerol in the cytosol. anteisoheptadecanoyl-Phosphatidylglycerophosphate phosphohydrolase (EC 3.1.3.27), no gene assigned.
- 2 Dianteisoheptadecanoylphosphatidylglycerol → Glycerol + Anteisoheptadecanoylcardiolipin (B. subtilis) in the cytosol. anteisoheptadecanoyl-cardiolipin synthase, no gene assigned.
- L-Serine + CDP-1,2-dianteisoheptadecanoylglycerol → CMP + 2 H+ + Dianteisoheptadecanoylphosphatidylserine in the cytosol. anteisoheptadecanoyl-CDPdiacylglycerol-serine O-phosphatidyltransferase (EC 2.7.8.8), no gene assigned.
- 2 H+ + Dianteisoheptadecanoylphosphatidylserine → CO2 + Dianteisoheptadecanoylphosphatidylethanolamine in the cytosol. anteisoheptadecanoyl-phosphatidylserine decarboxylase (EC 4.1.1.65), no gene assigned.
- ADP + 1,2-dianteisoheptadecanoyl-sn-glycerol 3-phosphate → ATP + 1,2-Dianteisoheptadecanoyl-sn-glycerol in the cytosol. anteisoheptadecanoyl-Diacylglycerol kinase (EC 2.7.1.107), no gene assigned.
- UDP-glucose + 1,2-Dianteisoheptadecanoyl-sn-glycerol → UDP + Monoglucosyl-1,2 dianteisoheptadecanoylglycerol in the cytosol. anteisoheptadecanoyl-UDP-glucosyltransferase (monoglucosyl), no gene assigned.
- UDP-glucose + Monoglucosyl-1,2 dianteisoheptadecanoylglycerol → UDP + Diglucosyl-1,2 dianteisoheptadecanoylglycerol in the cytosol. anteisoheptadecanoyl-UDP-glucosyltransferase (diglucosyl), no gene assigned.
- 24 CDPglycerol + Diglucosyl-1,2 dianteisoheptadecanoylglycerol → 24 CMP + 24 H+ + Anteisoheptadecanoyllipoteichoic acid (n=24), linked, unsubstituted in the cytosol. anteisoheptadecanoyl-lipoteichoic acid synthesis (n=24), linked, unsubstituted (EC 2.7.8.12), no gene assigned.
- 24 UDP-N-acetylglucosamine + Anteisoheptadecanoyllipoteichoic acid (n=24), linked, unsubstituted → 24 UDP + Anteisoheptadecanoyllipoteichoic acid (n=24), linked, N-acetyl-D-glucosamine in the cytosol. anteisoheptadecanoyl-lipoteichoic acid synthesis (n=24), linked, N-acetylglucosamine substituted (EC 2.7.8.-), no gene assigned.
- 24 ATP + 24 D-Alanine + Anteisoheptadecanoyllipoteichoic acid (n=24), linked, unsubstituted → 24 PPi + 24 AMP + 48 H+ + Anteisoheptadecanoyllipoteichoic acid (n=24), linked, D-alanine substituted in the cytosol. anteisoheptadecanoyl-lipoteichoic acid synthesis (n=24), unlinked, D-alanine substituted, no gene assigned.
- 24 UDP-glucose + Anteisoheptadecanoyllipoteichoic acid (n=24), linked, unsubstituted → 24 UDP + Anteisoheptadecanoyllipoteichoic acid (n=24), linked, glucose substituted in the cytosol. anteisoheptadecanoyl-lipoteichoic acid synthesis (n=24), linked, glucose substituted (EC 2.4.1.52), no gene assigned.
- Glycerol-3-phosphate + fa12coa → CoA + 1-anteisoheptadecanoyl-sn-glycerol 3-phosphate in the cytosol. anteisoheptadecanoyl-glycerol-3-phosphate O-acyltransferase (EC 2.3.1.15), no gene assigned.
- CoA + 2 H+ + 12-methyl-tetra-decanoyl-ACP ⇌ fa4coa + ACP in the cytosol. 12-methyl-tetra-decanoyl-ACP:[acyl-carrier-protein] transferase (EC 2.3.1.0), encoded by 1221537_._3_._peg_._848.
- CoA + 2 H+ + 12-methyl-tridecanoyl-ACP ⇌ fa1coa + ACP in the cytosol. 12-methyl-tridecanoyl-ACP:[acyl-carrier-protein] transferase (EC 2.3.1.0), encoded by 1221537_._3_._peg_._848.
- CoA + 2 H+ + 15-methyl-hexa-decanoyl-ACP ⇌ fa11coa + ACP in the cytosol. 15-methyl-hexa-decanoyl-ACP:[acyl-carrier-protein] transferase (EC 2.3.1.0), encoded by 1221537_._3_._peg_._848.
- fa11coa + 1-isoheptadecanoyl-sn-glycerol 3-phosphate → CoA + H+ + 1,2-diisoheptadecanoyl-sn-glycerol 3-phosphate in the cytosol. isoheptadecanoyl-1-acylglycerol-3-phosphate O-acyltransferase (EC 2.3.1.51), no gene assigned.
- CTP + 1,2-diisoheptadecanoyl-sn-glycerol 3-phosphate ⇌ PPi + H+ + CDP-1,2-diisoheptadecanoylglycerol in the cytosol. isoheptadecanoyl-phosphatidate cytidylyltransferase (EC 2.7.7.41), encoded by 1221537_._3_._peg_._1040.
- Glycerol-3-phosphate + CDP-1,2-diisoheptadecanoylglycerol ⇌ CMP + Diisoheptadecanoylphosphatidylglycerophosphate in the cytosol. isoheptadecanoyl-CDPdiacylglycerol:sn-glycerol-3-phosphate 3-phosphatidyltransferase (EC 2.7.8.5), encoded by 1221537_._3_._peg_._319.
- H2O + Diisoheptadecanoylphosphatidylglycerophosphate → Phosphate + H+ + Diisoheptadecanoylphosphatidylglycerol in the cytosol. isoheptadecanoyl-Phosphatidylglycerophosphate phosphohydrolase (EC 3.1.3.27), no gene assigned.
- 2 Diisoheptadecanoylphosphatidylglycerol → Glycerol + Isoheptadecanoylcardiolipin (B. subtilis) in the cytosol. isoheptadecanoyl-cardiolipin synthase, no gene assigned.
- L-Serine + CDP-1,2-diisoheptadecanoylglycerol → CMP + 2 H+ + Diisoheptadecanoylphosphatidylserine in the cytosol. isoheptadecanoyl-CDPdiacylglycerol-serine O-phosphatidyltransferase (EC 2.7.8.8), no gene assigned.
- 2 H+ + Diisoheptadecanoylphosphatidylserine → CO2 + Diisoheptadecanoylphosphatidylethanolamine in the cytosol. isoheptadecanoyl-phosphatidylserine decarboxylase (EC 4.1.1.65), no gene assigned.
- ADP + 1,2-diisoheptadecanoyl-sn-glycerol 3-phosphate → ATP + 1,2-Diisoheptadecanoyl-sn-glycerol in the cytosol. isoheptadecanoyl-Diacylglycerol kinase (EC 2.7.1.107), no gene assigned.
- UDP-glucose + 1,2-Diisoheptadecanoyl-sn-glycerol → UDP + Monoglucosyl-1,2 diisoheptadecanoylglycerol in the cytosol. isoheptadecanoyl-UDP-glucosyltransferase (monoglucosyl), no gene assigned.
- UDP-glucose + Monoglucosyl-1,2 diisoheptadecanoylglycerol → UDP + Diglucosyl-1,2 diisoheptadecanoylglycerol in the cytosol. isoheptadecanoyl-UDP-glucosyltransferase (diglucosyl), no gene assigned.
- 24 CDPglycerol + Diglucosyl-1,2 diisoheptadecanoylglycerol → 24 CMP + 24 H+ + Isoheptadecanoyllipoteichoic acid (n=24), linked, unsubstituted in the cytosol. isoheptadecanoyl-lipoteichoic acid synthesis (n=24), linked, unsubstituted (EC 2.7.8.12), no gene assigned.
- 24 UDP-N-acetylglucosamine + Isoheptadecanoyllipoteichoic acid (n=24), linked, unsubstituted → 24 UDP + Isoheptadecanoyllipoteichoic acid (n=24), linked, N-acetyl-D-glucosamine in the cytosol. isoheptadecanoyl-lipoteichoic acid synthesis (n=24), linked, N-acetylglucosamine substituted (EC 2.7.8.-), no gene assigned.
- 24 UDP-glucose + Isoheptadecanoyllipoteichoic acid (n=24), linked, unsubstituted → 24 UDP + Isoheptadecanoyllipoteichoic acid (n=24), linked, glucose substituted in the cytosol. isoheptadecanoyl-lipoteichoic acid synthesis (n=24), linked, glucose substituted (EC 2.4.1.52), no gene assigned.
- 24 ATP + 24 D-Alanine + Isoheptadecanoyllipoteichoic acid (n=24), linked, unsubstituted → 24 PPi + 24 AMP + 48 H+ + Isoheptadecanoyllipoteichoic acid (n=24), linked, D-alanine substituted in the cytosol. isoheptadecanoyl-lipoteichoic acid synthesis (n=24), unlinked, D-alanine substituted, no gene assigned.
- Glycerol-3-phosphate + fa11coa → CoA + 1-isoheptadecanoyl-sn-glycerol 3-phosphate in the cytosol. isoheptadecanoyl-glycerol-3-phosphate O-acyltransferase (EC 2.3.1.15), no gene assigned.
- CoA + 2 H+ + 14-methyl-pentadecanoyl-ACP ⇌ fa6coa + ACP in the cytosol. 14-methyl-pentadecanoyl-ACP:[acyl-carrier-protein] transferase (EC 2.3.1.0), encoded by 1221537_._3_._peg_._848.
- Isovaleryl-CoA + ACP ⇌ CoA + H+ + isovaleryl-ACP in the cytosol. 3-methylbutanoyl-CoA:[acyl-carrier-protein] transferase (EC 2.3.1.0), encoded by 1221537_._3_._peg_._848.
- Malonyl-acyl-carrierprotein- + isovaleryl-ACP → CO2 + ACP + 5-methyl-3-oxo-hexanoyl-ACP in the cytosol. 3-methylbutanoyl-ACP:malonyl-[acyl-carrier-protein] C-acyltransferase (decarboxylating) (EC 2.3.1.0), encoded by 1221537_._3_._peg_._846 and 1221537_._3_._peg_._850.
- NADPH + H+ + 5-methyl-3-oxo-hexanoyl-ACP → NADP + 5-methyl-3-hydroxy-hexanoyl-ACP in the cytosol. 5-methyl-3-oxo-hexanoyl-ACP:NADP+ oxidoreductase (EC 1.1.1.0), no gene assigned.
- 5-methyl-3-hydroxy-hexanoyl-ACP → H2O + 5-methyl-trans-hex-2-enoyl-ACP in the cytosol. 5-methyl-3-hydroxy-hexanoyl-ACP hydro-lyase (EC 4.2.1.0), no gene assigned.
- NADH + H+ + 5-methyl-trans-hex-2-enoyl-ACP → NAD + 5-methyl-hexanoyl-ACP in the cytosol. 5-methyl-trans-hex-2-enoyl-ACP:NAD+ oxidoreductase (A-specific) (EC 1.3.1.0), encoded by 1221537_._3_._peg_._840.
- Malonyl-acyl-carrierprotein- + 5-methyl-hexanoyl-ACP → CO2 + ACP + 7-methyl-3-oxo-octanoyl-ACP in the cytosol. 5-methyl-hexanoyl-ACP:malonyl-[acyl-carrier-protein] C-acyltransferase (decarboxylating) (EC 2.3.1.0), encoded by 1221537_._3_._peg_._846 and 1221537_._3_._peg_._850.
- NADPH + H+ + 7-methyl-3-oxo-octanoyl-ACP → NADP + 7-methyl-3-hydroxy-octanoyl-ACP in the cytosol. 7-methyl-3-oxo-octanoyl-ACP:NADP+ oxidoreductase (EC 1.1.1.0), no gene assigned.
- 7-methyl-3-hydroxy-octanoyl-ACP → H2O + 7-methyl-trans-oct-2-enoyl-ACP in the cytosol. 7-methyl-3-hydroxy-octanoyl-ACP hydro-lyase (EC 4.2.1.0), no gene assigned.
- NADH + H+ + 7-methyl-trans-oct-2-enoyl-ACP → NAD + 7-methyl-octanoyl-ACP in the cytosol. 7-methyl-trans-oct-2-enoyl-ACP:NAD+ oxidoreductase (A-specific) (EC 1.3.1.0), encoded by 1221537_._3_._peg_._840.
- Malonyl-acyl-carrierprotein- + 7-methyl-octanoyl-ACP → CO2 + ACP + 9-methyl-3-oxo-decanoyl-ACP in the cytosol. 7-methyl-octanoyl-ACP:malonyl-[acyl-carrier-protein] C-acyltransferase (decarboxylating) (EC 2.3.1.0), encoded by 1221537_._3_._peg_._846 and 1221537_._3_._peg_._850.
- NADPH + H+ + 9-methyl-3-oxo-decanoyl-ACP → NADP + 9-methyl-3-hydroxy-decanoyl-ACP in the cytosol. 9-methyl-3-oxo-decanoyl-ACP:NADP+ oxidoreductase (EC 1.1.1.0), no gene assigned.
- 9-methyl-3-hydroxy-decanoyl-ACP → H2O + 9-methyl-trans-dec-2-enoyl-ACP in the cytosol. 9-methyl-3-hydroxy-decanoyl-ACP hydro-lyase (EC 4.2.1.0), no gene assigned.
- NADH + H+ + 9-methyl-trans-dec-2-enoyl-ACP → NAD + 9-methyl-decanoyl-ACP in the cytosol. 9-methyl-trans-dec-2-enoyl-ACP:NAD+ oxidoreductase (A-specific) (EC 1.3.1.0), encoded by 1221537_._3_._peg_._840.
- Malonyl-acyl-carrierprotein- + 9-methyl-decanoyl-ACP → CO2 + ACP + 11-methyl-3-oxo-dodecanoyl-ACP in the cytosol. 9-methyl-decanoyl-ACP:malonyl-[acyl-carrier-protein] C-acyltransferase (decarboxylating) (EC 2.3.1.0), encoded by 1221537_._3_._peg_._846 and 1221537_._3_._peg_._850.
- NADPH + H+ + 11-methyl-3-oxo-dodecanoyl-ACP → NADP + 11-methyl-3-hydroxy-dodecanoyl-ACP in the cytosol. 11-methyl-3-oxo-dodecanoyl-ACP:NADP+ oxidoreductase (EC 1.1.1.0), no gene assigned.
- 11-methyl-3-hydroxy-dodecanoyl-ACP → H2O + 11-methyl-trans-dodec-2-enoyl-ACP in the cytosol. 11-methyl-3-hydroxy-dodecanoyl-ACP hydro-lyase (EC 4.2.1.0), no gene assigned.
- NADH + H+ + 11-methyl-trans-dodec-2-enoyl-ACP → NAD + 11-methyl-dodecanoyl-ACP in the cytosol. 11-methyl-trans-dodec-2-enoyl-ACP:NAD+ oxidoreductase (A-specific) (EC 1.3.1.0), encoded by 1221537_._3_._peg_._840.
- Malonyl-acyl-carrierprotein- + 11-methyl-dodecanoyl-ACP → CO2 + ACP + 13-methyl-3-oxo-tetra-decanoyl-ACP in the cytosol. 11-methyl-dodecanoyl-ACP:malonyl-[acyl-carrier-protein] C-acyltransferase (decarboxylating) (EC 2.3.1.0), encoded by 1221537_._3_._peg_._846 and 1221537_._3_._peg_._850.
- NADPH + H+ + 13-methyl-3-oxo-tetra-decanoyl-ACP → NADP + 13-methyl-3-hydroxy-tetra-decanoyl-ACP in the cytosol. 13-methyl-3-oxo-tetra-decanoyl-ACP:NADP+ oxidoreductase (EC 1.1.1.0), no gene assigned.
- 13-methyl-3-hydroxy-tetra-decanoyl-ACP → H2O + 13-methyl-trans-tetra-dec-2-enoyl-ACP in the cytosol. 13-methyl-3-hydroxy-tetra-decanoyl-ACP hydro-lyase (EC 4.2.1.0), no gene assigned.
- NADH + H+ + 13-methyl-trans-tetra-dec-2-enoyl-ACP → NAD + 13-methyl-tetra-decanoyl-ACP in the cytosol. 13-methyl-trans-tetra-dec-2-enoyl-ACP:NAD+ oxidoreductase (A-specific) (EC 1.3.1.0), encoded by 1221537_._3_._peg_._840.
- Malonyl-acyl-carrierprotein- + 13-methyl-tetra-decanoyl-ACP → CO2 + ACP + 15-methyl-3-oxo-hexa-decanoyl-ACP in the cytosol. 13-methyl-tetra-decanoyl-ACP:malonyl-[acyl-carrier-protein] C-acyltransferase (decarboxylating) (EC 2.3.1.0), encoded by 1221537_._3_._peg_._846 and 1221537_._3_._peg_._850.
- NADPH + H+ + 15-methyl-3-oxo-hexa-decanoyl-ACP → NADP + 15-methyl-3-hydroxy-hexa-decanoyl-ACP in the cytosol. 15-methyl-3-oxo-hexa-decanoyl-ACP:NADP+ oxidoreductase (EC 1.1.1.0), no gene assigned.
- 15-methyl-3-hydroxy-hexa-decanoyl-ACP → H2O + 15-methyl-trans-hexa-dec-2-enoyl-ACP in the cytosol. 15-methyl-3-hydroxy-hexa-decanoyl-ACP hydro-lyase (EC 4.2.1.0), no gene assigned.
- NADH + H+ + 15-methyl-trans-hexa-dec-2-enoyl-ACP → NAD + 15-methyl-hexa-decanoyl-ACP in the cytosol. 15-methyl-trans-hexa-dec-2-enoyl-ACP:NAD+ oxidoreductase (A-specific) (EC 1.3.1.0), encoded by 1221537_._3_._peg_._840.
- NADPH + H+ + 4-methyl-3-oxo-hexanoyl-ACP → NADP + 4-methyl-3-hydroxy-hexanoyl-ACP in the cytosol. 4-methyl-3-oxo-hexanoyl-ACP:NADP+ oxidoreductase (EC 1.1.1.0), no gene assigned.
- 4-methyl-3-hydroxy-hexanoyl-ACP → H2O + 4-methyl-trans-hex-2-enoyl-ACP in the cytosol. 4-methyl-3-hydroxy-hexanoyl-ACP hydro-lyase (EC 4.2.1.0), no gene assigned.
- NADH + H+ + 4-methyl-trans-hex-2-enoyl-ACP → NAD + 4-methyl-hexanoyl-ACP in the cytosol. 4-methyl-trans-hex-2-enoyl-ACP:NAD+ oxidoreductase (A-specific) (EC 1.3.1.0), encoded by 1221537_._3_._peg_._840.
- Malonyl-acyl-carrierprotein- + 4-methyl-hexanoyl-ACP → CO2 + ACP + 6-methyl-3-oxo-octanoyl-ACP in the cytosol. 4-methyl-hexanoyl-ACP:malonyl-[acyl-carrier-protein] C-acyltransferase (decarboxylating) (EC 2.3.1.0), encoded by 1221537_._3_._peg_._846 and 1221537_._3_._peg_._850.
- NADPH + H+ + 6-methyl-3-oxo-octanoyl-ACP → NADP + 6-methyl-3-hydroxy-octanoyl-ACP in the cytosol. 6-methyl-3-oxo-octanoyl-ACP:NADP+ oxidoreductase (EC 1.1.1.0), no gene assigned.